Cardiolipin Biosynthesis CL(12:0/16:0/18:1(11Z)/20:1(13Z)) (PW007232)

Organism: Saccharomyces cerevisiae S288C
Source: YMDB

Reactions of these enzymes among the pathway's metabolites:
1. PA(12:0/16:0) + Hydrogen Ion + Cytidine triphosphate => Pyrophosphate + CDP-DG(12:0/16:0); enzyme: Phosphatidate cytidylyltransferase (CDS1), Phosphatidate cytidylyltransferase, mitochondrial (TAM41)
2. CDP-DG(12:0/16:0) + Glycerol 3-phosphate => PGP(16:0/16:0) + Hydrogen Ion + Cytidine monophosphate; enzyme: CDP-diacylglycerol--glycerol-3-phosphate 3-phosphatidyltransferase (PGS1)
3. PGP(16:0/16:0) + water => phosphate + PG(16:0/16:0); enzyme: Phosphatidylglycerophosphatase GEP4, mitochondrial (GEP4)
4. PG(16:0/16:0) + CDP-DG(18:1(11Z)/20:1(13Z)) => Cytidine monophosphate + Hydrogen Ion + CL(12:0/16:0/18:1(11Z)/20:1(13Z)); enzyme: Cardiolipin synthase (CRD1)
5. CL(12:0/16:0/18:1(11Z)/20:1(13Z)) => 1-MLCL(0:0/16:0/16:0/16:0); enzyme: Cld1p (N1P9W4)
6. 2-MLCL(16:0/16:0/16:0/0:0) => CL(12:0/16:0/18:1(11Z)/20:1(13Z)); enzyme: Taz1p (N1NWI7)

Proteins:
Probable 1-acyl-sn-glycerol-3-phosphate acyltransferase (SLC1, YDL052C, P33333); Glycerol-3-phosphate O-acyltransferase 1 (GPT1, YBL011W, P32784); Glycerol-3-phosphate O-acyltransferase 2 (GPT2, YKR067W, P36148); Lysophospholipid acyltransferase (ALE1, YOR175C, Q08548); CDP-diacylglycerol--glycerol-3-phosphate 3-phosphatidyltransferase (PGS1, YCL004W, P25578); Phosphatidate cytidylyltransferase (CDS1, YBR029C, P38221); Cardiolipin synthase (CRD1, YDL142C, Q07560); Lipase 5 (TGL5, YOR081C, Q12043); Lipase 4 (TGL4, YKR089C, P36165); Phosphatidylglycerophosphatase GEP4, mitochondrial (GEP4, YHR100C, P38812); Taz1p (N1NWI7); Cld1p (N1P9W4); Mitochondrial distribution and morphology protein 35 (MDM35, YKL053C-A, O60200); Mitochondrial distribution and morphology protein 10 (MDM10, YAL010C, P18409); Maintenance of mitochondrial morphology protein 1 (MMM1, YLL006W, P41800); Mitochondrial distribution and morphology protein 34 (MDM34, YGL219C, P53083); Phosphatidate cytidylyltransferase, mitochondrial (TAM41, YGR046W, P53230); Protein UPS1, mitochondrial (UPS1, YLR193C, Q05776); Lysophosphatidic acid:oleoyl-CoA acyltransferase 1 (LOA1, YPR139C, Q06508); Mitochondrial distribution and morphology protein 12 (MDM12, YOL009C, Q92328)

Metabolites:
Coenzyme A; Glycerol 3-phosphate; Pyrophosphate; LPA(16:0/0:0); Cytidine triphosphate; Palmityl-CoA; Dihydroxyacetone phosphate; Cytidine monophosphate; NADPH; NADP; hexadec-2-enoyl-CoA; palmitoyl-CoA; hydron; water; phosphate; PA(12:0/16:0); PA(16:0/16:1(9Z)); CL(12:0/16:0/18:1(11Z)/20:1(13Z)); 1-MLCL(0:0/16:0/16:0/16:0); 2-MLCL(16:0/16:0/16:0/0:0); CDP-DG(12:0/16:0); CDP-DG(18:1(11Z)/20:1(13Z)); PGP(16:0/16:0); PG(16:0/16:0); Glycerone phosphate